# Purine Nucleotides De Novo Biosynthesis (SMP0441733)

Organism: Pseudomonas fluorescens Pf0-1
Category: Metabolite Pathway / Metabolic
Propagated by homology from SMP0000927

## Description
The biosynthesis of purine nucleotides is a complex process that begins with a phosphoribosyl pyrophosphate. This compound interacts with water and L-glutamine through a amidophosphoribosyl transferase resulting in a pyrophosphate, L-glutamic acid and a 5-phosphoribosylamine. The latter compound proceeds to interact with a glycine through an ATP driven phosphoribosylamine-glycine ligase resulting in the addition of glycine to the compound. This reaction releases an ADP, a phosphate, a hydrogen ion and a N1-(5-phospho-β-D-ribosyl)glycinamide. The latter compound interacts with formic acid, through an ATP driven phosphoribosylglycinamide formyltransferase 2 resulting in a phosphate, an ADP, a hydrogen ion and a 5-phosphoribosyl-N-formylglycinamide. The latter compound interacts with L-glutamine, and water through an ATP-driven phosphoribosylformylglycinamide synthetase resulting in a release of a phosphate, an ADP, a hydrogen ion, a L-glutamic acid and a 2-(formamido)-N1-(5-phospho-D-ribosyl)acetamidine. The latter compound interacts with an ATP driven phosphoribosylformylglycinamide cyclo-ligase resulting in a release of ADP, a phosphate, a hydrogen ion and a 5-aminoimidazole ribonucleotide. The latter compound interacts with a hydrogen carbonate through an ATP driven N5-carboxyaminoimidazole ribonucleotide synthetase resulting in a release of a phosphate, an ADP, a hydrogen ion and a N5-carboxyaminoimidazole ribonucleotide.The latter compound then interacts with a N5-carboxyaminoimidazole ribonucleotide mutase resulting in a 5-amino-1-(5-phospho-D-ribosyl)imidazole-4-carboxylate. This compound interacts with an L-aspartic acid through an ATP driven phosphoribosylaminoimidazole-succinocarboxamide synthase resulting in a phosphate, an ADP, a hydrogen ion and a SAICAR. SAICAR interacts with an adenylosuccinate lyase resulting in a fumaric acid and an AICAR. AICAR interacts with a formyltetrahydrofolate through a AICAR transformylase / IMP cyclohydrolase resulting in a release of a tetrahydropterol mono-l-glutamate and a FAICAR. The latter compound, FAICAR, interacts in a reversible reaction through a AICAR transformylase / IMP cyclohydrolase resulting in a release of water and Inosinic acid. Inosinic acid can be metabolized to produce dGTP and dATP three different methods each. dGTP: Inosinic acid, water and NAD are processed by IMP dehydrogenase resulting in a release of NADH, a hydrogen ion and Xanthylic acid. Xanthylic acid interacts with L-glutamine, and water through an ATP driven GMP synthetase resulting in pyrophosphate, AMP, L-glutamic acid, a hydrogen ion and Guanosine monophosphate. The latter compound is the phosphorylated by reacting with an ATP driven guanylate kinase resulting in a release of ADP and a Gaunosine diphosphate. Guanosine diphosphate can be metabolized in three different ways: 1.-Guanosine diphosphate is phosphorylated by an ATP-driven nucleoside diphosphate kinase resulting in an ADP and a Guanosine triphosphate. This compound interacts with a reduced flavodoxin protein through a ribonucleoside-triphosphate reductase resulting in a oxidized flavodoxin a water moleculer and a dGTP 2.-Guanosine diphosphate interacts with a reduced NrdH glutaredoxin-like proteins through a ribonucleoside-diphosphate reductase 2 resulting in the release of an oxidized NrdH glutaredoxin-like protein, a water molecule and a dGDP. The dGDP is then phosphorylated by interacting with an ATP-driven nucleoside diphosphate kinase resulting in an ADP and dGTP. 3.-Guanosine diphosphate interacts with a reduced thioredoxin ribonucleoside diphosphate reductase 1 resulting in a release of a water molecule, an oxidized thioredoxin and a dGDP. The dGDP is then phosphorylated by interacting with an ATP-driven nucleoside diphosphate kinase resulting in an ADP and dGTP. dATP: Inosinic acid interacts with L-aspartic acid through an GTP driven adenylosuccinate synthase results in the release of GDP, a hydrogen ion, a phosphate and N(6)-(1,2-dicarboxyethyl)AMP. The latter compound is then cleaved by a adenylosuccinate lyase resulting in a fumaric acid and an Adenosine monophosphate. This compound is then phosphorylated by an adenylate kinase resulting in the release of ATP and an adenosine diphosphate. Adenosine diphosphate can be metabolized in three different ways: 1.-Adenosine diphosphate is involved in a reversible reaction by interacting with a hydrogen ion and a phosphate through a ATP synthase / thiamin triphosphate synthase resulting in a hydrogen ion, a water molecule and an Adenosine triphosphate. The adenosine triphosphate interacts with a reduced flavodoxin through a ribonucleoside-triphosphate reductase resulting in an oxidized flavodoxin, a water molecule and a dATP 2.- Adenosine diphosphate interacts with an reduced thioredoxin through a ribonucleoside diphosphate reductase 1 resulting in a release of a water molecule, a oxidized thioredoxin and a dADP. The dADP is then phosphorylated by a nucleoside diphosphate kinase resulting in the release of ADP and a dATP 3.- Adenosine diphosphate interacts with an reduced NrdH glutaredoxin-like protein through a ribonucleoside diphosphate reductase 2 resulting in a release of a water molecule, a oxidized glutaredoxin-like protein and a dADP. The dADP is then phosphorylated by a nucleoside diphosphate kinase resulting in the release of ADP and a dATP